AGORA 1.03 Prevotella bryantii C21a, a genome-scale metabolic model of Prevotella bryantii C21a: subsystems with one or two reactions

- 4-Aminobutanal + H2O + NAD+ => 4-Aminobutanoate + 2 H+ + NADH in the cytosol. Aminobutyraldehyde Dehydrogenase (EC 1.2.1.-, 1.2.1.19, 1.2.1.3), encoded by g.208709.CDS.1501.
- L-aspartate(1-) + H+ => beta-alanine + CO2 in the cytosol. Aspartate 1-Decarboxylase (EC 4.1.1.11, 4.1.1.15), encoded by g.208709.CDS.2224.
Subsystem: beta-Alanine metabolism

- L-cysteinylglycine + H2O => L-cysteine + Glycine in the cytosol. Alanyl Aminopeptidase (Cys-Gly) (EC 3.4.11.1, 3.4.11.2, 3.4.11.23), encoded by (g.208709.CDS.1460 or g.208709.CDS.1465) or (g.208709.CDS.601 or g.208709.CDS.934).
- 2 Reduced glutathione + Hydrogen peroxide => Oxidized glutathione + 2 H2O in the cytosol. Glutathione Peroxidase, encoded by (g.208709.CDS.1691 or g.208709.CDS.2330) or (g.208709.CDS.2330 or g.208709.CDS.1691).
Subsystem: Glutathione metabolism

- Dimethylallyl diphosphate + Isopentenyl diphosphate => Geranyl diphosphate + Diphosphate in the cytosol. Dimethylallyltranstransferase (EC 2.5.1.1), encoded by unknown gene and (g.208709.CDS.1709 or g.208709.CDS.1086) and unknown genes.
- Geranyl diphosphate + Isopentenyl diphosphate => Farnesyl diphosphate + Diphosphate in the cytosol. Geranyltranstransferase (EC 2.5.1.10), encoded by unknown gene and (g.208709.CDS.1709 or g.208709.CDS.1086) and unknown genes.
Subsystem: Cholesterol metabolism

- dTTP + D-Glucose 1-phosphate + H+ => dTDP-glucose(2-) + Diphosphate in the cytosol. Glucose-1-Phosphate Thymidylyltransferase (EC 2.7.7.24), encoded by g.208709.CDS.2159 or g.208709.CDS.114 or g.208709.CDS.2553 or g.208709.CDS.2277.
- dTDP-glucose(2-) => dTDP-4-dehydro-6-deoxy-alpha-D-glucose(2-) + H2O in the cytosol. DTDPglucose 4, 6-Dehydratase (EC 4.2.1.46), encoded by g.208709.CDS.2034 or g.208709.CDS.2528 or g.208709.CDS.635 or g.208709.CDS.2166 or g.208709.CDS.1801 or g.208709.CDS.2254.
Subsystem: Nucleotide sugar metabolism

- D-Galactarate => 5-Dehydro-4-deoxy-D-glucarate + H2O in the cytosol. galactarate dehydratase (EC 4.2.1.42), encoded by g.208709.CDS.2034 or g.208709.CDS.2254 or g.208709.CDS.2166 or g.208709.CDS.635 or g.208709.CDS.1801 or g.208709.CDS.2528.
Subsystem: Ascorbate and aldarate metabolism

- L-Glutamyl-tRNA(Glu) + H+ + NADPH => L-Glutamate 1-semialdehyde + NADP+ + tRNA (Glu) in the cytosol. glutamyl-tRNA reductase (EC 1.2.1.70), encoded by g.208709.CDS.2083.
- ATP + L-glutamate(1-) + tRNA (Glu) => AMP + L-Glutamyl-tRNA(Glu) + Diphosphate in the cytosol. Glutamyl-tRNA synthetase (EC 6.1.1, 6.1.1.17, 6.1.1.24), encoded by g.208709.CDS.1903.
Subsystem: tRNA Charging

- GTP + H2O => 7,8-dihydroneopterin 3-triphosphate(4-) + Formate + H+ in the cytosol. GTP Cyclohydrolase I (EC 3.5.4.16), encoded by g.208709.CDS.1708 or g.208709.CDS.220.
Subsystem: Tetrahydrobiopterin metabolism

- CO2 + H2O <=> H+ + Bicarbonate in the cytosol. Carboxylic Acid Dissociation, encoded by g.208709.CDS.991.
- H2O + triphosphate(5-) => H+ + phosphate + Diphosphate in the cytosol. Inorganic Triphosphatase (EC 3.6.1.25), no gene assigned.
Subsystem: Miscellaneous

- Isopentenyl diphosphate <=> Dimethylallyl diphosphate in the cytosol. Isopentenyl-Diphosphate D-Isomerase (EC 5.3.3.2), encoded by g.208709.CDS.204.
- ATP + (R)-mevalonate => (R)-5-phosphonatomevalonate(3-) + ADP + H+ in the cytosol. Mevalonate Kinase (ATP) Cytosol, encoded by g.208709.CDS.21 or g.208709.CDS.1194.
Subsystem: Squalene and cholesterol synthesis

- 1D-myo-inositol 1-phosphate(2-) <=> D-Glucose 6-phosphate in the cytosol. Myo-inositol-1-phosphate isomerase, encoded by g.208709.CDS.2350.
Subsystem: Inositol phosphate metabolism

- GT1b + H2O => N-acetylneuraminate + GD1b in the cytosol. Sialidase, Cytosol (Neu2), encoded by g.208709.CDS.2550 or g.208709.CDS.188 or g.208709.CDS.2385 or g.208709.CDS.1623.
Subsystem: O-Glycan degradation

- 16 ATP + 8 Reduced ferredoxin + 16 H2O + 2 Nitrogen => 16 ADP + 8 Oxidized ferredoxin + 2 Hydrogen + 12 H+ + 4 Ammonium + 16 phosphate in the cytosol. Nitrogenase, encoded by g.208709.CDS.2459.
Subsystem: Nitrogen metabolism

- H2O + Diphosphate => H+ + 2 phosphate in the cytosol. Inorganic Diphosphatase (EC 3.6.1.1), no gene assigned.
Subsystem: Oxidative phosphorylation

- NADP+ + Protein dithiol <=> H+ + NADPH + Protein disulfide in the cytosol. NADPH protein-disulfide oxidoreductase, encoded by g.208709.CDS.336.
- H2O + Peptide-L-methionine + Oxidized thioredoxin <=> Peptide-L-methionine (R)-S-oxide + Reduced thioredoxin in the cytosol. Peptide-methionine thioredoxin-disulfide S-oxidoreductase, encoded by g.208709.CDS.675.
Subsystem: Others

- H2O + Sedoheptulose 1,7-bisphosphate => phosphate + Sedoheptulose 7-phosphate in the cytosol. Sedoheptulose 1,7-bisphosphate 1-phosphohydrolase, encoded by g.208709.CDS.1967.
Subsystem: Carbon fixation in photosynthetic organisms

- Hydrogen peroxide + Reduced thioredoxin => 2 H2O + Oxidized thioredoxin in the cytosol. hydrogen peroxide reductase (thioredoxin) (EC 1.11.1.15, 1.11.1.16), encoded by g.208709.CDS.1031 or g.208709.CDS.2133.
Subsystem: ROS detoxification